One subsystem of AGORA 1.03 Solobacterium moorei DSM 22971, a genome-scale metabolic model of Solobacterium moorei DSM 22971: 153 reactions and 14 genes.

1. 14-methyl-hexa-decanoyl-ACP[acyl-carrier-protein] transferase
   14-methyl-hexa-decanoyl-ACP + CoA <-> acyl carrier protein + fa12coa,Anteiso-C17:0 CoA Anteisoheptadecanoyl-CoA  (cytosol)
   Genes: unknown gene

2. 2-methylbutanoyl-CoA[acyl-carrier-protein] transferase
   2-methylbutanoyl-CoA(4-) + acyl carrier protein <-> 2-methylbutanoyl-ACP,2-methylbutyryl-ACP + CoA  (cytosol)
   Genes: unknown gene

3. 15-methyl-hexa-decanoyl-ACP[acyl-carrier-protein] transferase
   15-methyl-hexa-decanoyl-ACP + CoA <-> acyl carrier protein + fa11coa, Iso-C17:0 CoA Isoheptadecanoyl-CoA  (cytosol)
   Genes: unknown gene

4. 3-methylbutanoyl-CoA[acyl-carrier-protein] transferase
   acyl carrier protein + Isovaleryl-CoA <-> 3-methylbutanoyl-ACP,isovaleryl-ACP + CoA  (cytosol)
   Genes: unknown gene

5. hexadecanoyl-ACP[acyl-carrier-protein] transferase
   CoA + Palmitoyl-ACP (n-C16:0ACP) <-> acyl carrier protein + Palmitoyl-CoA (n-C16:0CoA)  (cytosol)

6. stearyl-ACP[acyl-carrier-protein] transferase
   CoA + Octadecanoyl-ACP (n-C18:0ACP) <-> acyl carrier protein + Stearoyl-CoA (n-C18:0CoA)  (cytosol)

7. tetradecanoyl-ACP[acyl-carrier-protein] transferase
   CoA + Myristoyl-ACP (n-C14:0ACP) <-> acyl carrier protein + Tetradecanoyl-CoA (n-C14:0CoA)  (cytosol)

8. isoheptadecanoyl-1-acylglycerol-3-phosphate O-acyltransferase
   1-isoheptadecanoyl-sn-glycerol 3-phosphate (15-methyl-hexadecanoyl, iso-C17) + fa11coa, Iso-C17:0 CoA Isoheptadecanoyl-CoA -> CoA + 1,2-diisoheptadecanoyl-sn-glycerol 3-phosphate (15-methyl-hexadecanoyl, iso-C17)  (cytosol)
   Genes: unknown gene

9. isoheptadecanoyl-phosphatidate cytidylyltransferase
   CTP + H+ + 1,2-diisoheptadecanoyl-sn-glycerol 3-phosphate (15-methyl-hexadecanoyl, iso-C17) -> CDP-1,2-diisoheptadecanoylglycerol (15-methyl-hexadecanoyl, iso-C17) + Diphosphate  (cytosol)
   Genes: g.207281.CDS.1086

10. isoheptadecanoyl-CDPdiacylglycerolsn-glycerol-3-phosphate 3-phosphatidyltransferase
   CDP-1,2-diisoheptadecanoylglycerol (15-methyl-hexadecanoyl, iso-C17) + Glycerol 3-phosphate -> CMP + H+ + Phosphatidylglycerophosphate (15-methyl-hexadecanoyl, iso-C17)  (cytosol)
   Genes: g.207281.CDS.2155

11. isoheptadecanoyl-Phosphatidylglycerophosphate phosphohydrolase
   H2O + Phosphatidylglycerophosphate (15-methyl-hexadecanoyl, iso-C17) -> Phosphatidylglycerol (15-methyl-hexadecanoyl, iso-C17) + phosphate  (cytosol)
   Genes: g.207281.CDS.2069

12. isoheptadecanoyl-cardiolipin synthase
   2 Phosphatidylglycerol (15-methyl-hexadecanoyl, iso-C17) <-> cardiolipin (15-methyl-hexadecanoyl, iso-C17) + Glycerol  (cytosol)
   Genes: g.207281.CDS.898 or g.207281.CDS.539

13. myristoyl-cardiolipin synthase
   2 Phosphatidylglycerol (ditetradecanoyl, n-C14:0) <-> cardiolipin (tetratetradecanoyl, n-C14:0) + Glycerol  (cytosol)
   Genes: g.207281.CDS.539 or g.207281.CDS.898

14. palmitoyl-cardiolipin synthase
   2 Phosphatidylglycerol (dihexadecanoyl, n-C16:0) <-> cardiolipin (tetrahexadecanoyl, n-C16:0) + Glycerol  (cytosol)
   Genes: g.207281.CDS.539 or g.207281.CDS.898

15. stearoyl-cardiolipin synthase
   2 Phosphatidylglycerol (dioctadecanoyl, n-C18:0) <-> cardiolipin (tetraoctadecanoyl, n-C18:0) + Glycerol  (cytosol)
   Genes: g.207281.CDS.898 or g.207281.CDS.539

16. anteisopentadecanoyl-cardiolipin synthase
   2 Phosphatidylglycerol (12-methyl-tetradecanoyl, anteiso-C15) <-> cardiolipin (12-methyl-tetradecanoyl, anteiso-C15) + Glycerol  (cytosol)
   Genes: g.207281.CDS.898 or g.207281.CDS.539

17. anteisoheptadecanoyl-cardiolipin synthase
   2 Phosphatidylglycerol (14-methyl-hexadecanoyl, anteiso-C17) <-> cardiolipin (14-methyl-hexadecanoyl, anteiso-C17) + Glycerol  (cytosol)
   Genes: g.207281.CDS.539 or g.207281.CDS.898

18. isotetradecanoyl-cardiolipin synthase
   2 Phosphatidylglycerol (12-methyltridecanoyl, iso-C14) <-> cardiolipin (12-methyl-tridecanoyl, iso-C14) + Glycerol  (cytosol)
   Genes: g.207281.CDS.539 or g.207281.CDS.898

19. isopentadecanoyl-cardiolipin synthase
   2 Phosphatidylglycerol (13-methyltetradecanoyl, iso-C15) <-> cardiolipin (13-methyl-tetradecanoyl, iso-C15) + Glycerol  (cytosol)
   Genes: g.207281.CDS.898 or g.207281.CDS.539

20. isohexadecanoyl-cardiolipin synthase
   2 Phosphatidylglycerol (14-methylpentadecanoyl, iso-C16) <-> cardiolipin (14-methyl-pentadecanoyl, iso-C16) + Glycerol  (cytosol)
   Genes: g.207281.CDS.898 or g.207281.CDS.539

21. Glycerol Kinase, EC 2.7.1.30
   ATP + Glycerol -> ADP + Glycerol 3-phosphate + H+  (cytosol)
   Genes: g.207281.CDS.745

22. glycerol-3-phosphate acyltransferase (C12:0), EC 2.3.1.15
   Dodecanoyl-ACP (n-C12:0ACP) + Glycerol 3-phosphate -> 1-acyl-sn-glycerol 3-phosphate(2-) + acyl carrier protein  (cytosol)
   Genes: g.207281.CDS.1214 and unknown gene

23. Lysophospholipase L1 (2-acylglycerophosphotidate, n-C12:0)
   1-acyl-sn-glycerol 3-phosphate(2-) + H2O -> laurate + Glycerol 3-phosphate + H+  (cytosol)
   Genes: g.207281.CDS.289

24. glycerol-3-phosphate acyltransferase (C14:0), EC 2.3.1.15
   Glycerol 3-phosphate + Myristoyl-ACP (n-C14:0ACP) -> 1-tetradecanoyl-sn-glycerol 3-phosphate + acyl carrier protein  (cytosol)
   Genes: unknown gene and g.207281.CDS.1214

25. Lysophospholipase L1 (2-acylglycerophosphotidate, n-C14:0)
   1-tetradecanoyl-sn-glycerol 3-phosphate + H2O -> Glycerol 3-phosphate + H+ + tetradecanoate (n-C14:0)  (cytosol)
   Genes: g.207281.CDS.289

26. glycerol-3-phosphate acyltransferase (C14:1), EC 2.3.1.15
   Glycerol 3-phosphate + cis-tetradec-7-enoyl-[acyl-carrier protein] (n-C14:1) -> 1-tetradec-7-enoyl-sn-glycerol 3-phosphate + acyl carrier protein  (cytosol)
   Genes: unknown gene and g.207281.CDS.1214

27. Lysophospholipase L1 (2-acylglycerophosphotidate, n-C14:1)
   1-tetradec-7-enoyl-sn-glycerol 3-phosphate + H2O -> Glycerol 3-phosphate + H+ + tetradecenoate (n-C14:1)  (cytosol)
   Genes: g.207281.CDS.289

28. glycerol-3-phosphate acyltransferase (C16:0), EC 2.3.1.15
   Glycerol 3-phosphate + Palmitoyl-ACP (n-C16:0ACP) -> 1-hexadecanoyl-sn-glycerol 3-phosphate + acyl carrier protein  (cytosol)
   Genes: g.207281.CDS.1214 and unknown gene

29. Lysophospholipase L1 (2-acylglycerophosphotidate, n-C16:0)
   1-hexadecanoyl-sn-glycerol 3-phosphate + H2O -> Glycerol 3-phosphate + H+ + Hexadecanoate (n-C16:0)  (cytosol)
   Genes: g.207281.CDS.289

30. glycerol-3-phosphate acyltransferase (C16:1), EC 2.3.1.15
   Glycerol 3-phosphate + cis-hexadec-9-enoyl-[acyl-carrier protein] (n-C16:1) -> 1-hexadec-9-enoyl-sn-glycerol 3-phosphate + acyl carrier protein  (cytosol)
   Genes: unknown gene and g.207281.CDS.1214

31. Lysophospholipase L1 (2-acylglycerophosphotidate, n-C16:1)
   1-hexadec-9-enoyl-sn-glycerol 3-phosphate + H2O -> Glycerol 3-phosphate + H+ + Hexadecenoate (n-C16:1)  (cytosol)
   Genes: g.207281.CDS.289

32. glycerol-3-phosphate acyltransferase (C18:0), EC 2.3.1.15
   Glycerol 3-phosphate + Octadecanoyl-ACP (n-C18:0ACP) -> 1-octadecanoyl-sn-glycerol 3-phosphate + acyl carrier protein  (cytosol)
   Genes: g.207281.CDS.1214 and unknown gene

33. 1-octadecanoyl-sn-glycerol 3-phosphate O-acyltransferase (n-C18:0), EC 2.3.1.51
   1-octadecanoyl-sn-glycerol 3-phosphate + Octadecanoyl-ACP (n-C18:0ACP) -> acyl carrier protein + 1,2-dioctadecanoyl-sn-glycerol 3-phosphate  (cytosol)

34. CDP-diacylglycerol synthetase (n-C18:0), EC 2.7.7.41
   CTP + H+ + 1,2-dioctadecanoyl-sn-glycerol 3-phosphate -> CDP-1,2-dioctadecanoylglycerol + Diphosphate  (cytosol)
   Genes: g.207281.CDS.1086

35. Phosphatidylglycerol synthase (n-C18:0), EC 2.7.8.5
   CDP-1,2-dioctadecanoylglycerol + Glycerol 3-phosphate -> CMP + H+ + Phosphatidylglycerophosphate (dioctadecanoyl, n-C18:0)  (cytosol)
   Genes: g.207281.CDS.2155

36. phosphatidylglycerol phosphate phosphatase (n-C18:0), EC 3.1.3.27
   H2O + Phosphatidylglycerophosphate (dioctadecanoyl, n-C18:0) -> Phosphatidylglycerol (dioctadecanoyl, n-C18:0) + phosphate  (cytosol)
   Genes: g.207281.CDS.2069

37. Phosphatidylserine syntase (n-C18:0), EC 2.7.8.8
   CDP-1,2-dioctadecanoylglycerol + L-serine -> CMP + H+ + phosphatidylserine (dioctadecanoyl, n-C18:0)  (cytosol)

38. Phosphatidylserine decarboxylase (n-C18:0), EC 4.1.1.65
   H+ + phosphatidylserine (dioctadecanoyl, n-C18:0) -> CO2 + phosphatidylethanolamine (dioctadecanoyl, n-C18:0)  (cytosol)

39. Phosphatidate phosphatase (n-C18:0)
   H2O + 1,2-dioctadecanoyl-sn-glycerol 3-phosphate -> 1,2-Diacyl-sn-glycerol (dioctadecanoyl, n-C18:0) + phosphate  (cytosol)

40. diacylglycerol kinase (n-C18:0)
   1,2-Diacyl-sn-glycerol (dioctadecanoyl, n-C18:0) + ATP -> ADP + H+ + 1,2-dioctadecanoyl-sn-glycerol 3-phosphate  (cytosol)
   Genes: g.207281.CDS.370

41. Lysophospholipase L1 (2-acylglycerophosphotidate, n-C18:0)
   1-octadecanoyl-sn-glycerol 3-phosphate + H2O -> Glycerol 3-phosphate + H+ + octadecanoate (n-C18:0)  (cytosol)
   Genes: g.207281.CDS.289

42. glycerol-3-phosphate acyltransferase (C18:1), EC 2.3.1.15
   Glycerol 3-phosphate + cis-octadec-11-enoyl-[acyl-carrier protein] (n-C18:1) -> 1-octadec-11-enoyl-sn-glycerol 3-phosphate + acyl carrier protein  (cytosol)
   Genes: unknown gene and g.207281.CDS.1214

43. Lysophospholipase L1 (2-acylglycerophosphotidate, n-C18:1)
   1-octadec-11-enoyl-sn-glycerol 3-phosphate + H2O -> Glycerol 3-phosphate + H+ + octadecenoate (n-C18:1)  (cytosol)
   Genes: g.207281.CDS.289

44. anteisopentadecanoyl-glycerol-3-phosphate O-acyltransferase
   fa4coa,Anteiso-C15:0 CoA Anteisopentadecanoyl-CoA + Glycerol 3-phosphate + H+ -> 1-anteisopentadecanoyl-sn-glycerol 3-phosphate (12-methyl-tetradecanoyl, anteiso-C15) + CoA  (cytosol)
   Genes: g.207281.CDS.1214 and unknown gene

45. anteisoheptadecanoyl-glycerol-3-phosphate O-acyltransferase
   fa12coa,Anteiso-C17:0 CoA Anteisoheptadecanoyl-CoA + Glycerol 3-phosphate -> 1-anteisoheptadecanoyl-sn-glycerol 3-phosphate (14-methyl-hexadecanoyl, anteiso-C17) + CoA  (cytosol)
   Genes: unknown gene and g.207281.CDS.1214

46. anteisoheptadecanoyl-1-acylglycerol-3-phosphate O-acyltransferase
   1-anteisoheptadecanoyl-sn-glycerol 3-phosphate (14-methyl-hexadecanoyl, anteiso-C17) + fa12coa,Anteiso-C17:0 CoA Anteisoheptadecanoyl-CoA -> CoA + 1,2-dianteisoheptadecanoyl-sn-glycerol 3-phosphate (14-methyl-hexadecanoyl, anteiso-C17)  (cytosol)
   Genes: unknown gene

47. anteisoheptadecanoyl-phosphatidate cytidylyltransferase
   CTP + H+ + 1,2-dianteisoheptadecanoyl-sn-glycerol 3-phosphate (14-methyl-hexadecanoyl, anteiso-C17) -> CDP-1,2-dianteisoheptadecanoylglycerol (14-methyl-hexadecanoyl, anteiso-C17) + Diphosphate  (cytosol)
   Genes: g.207281.CDS.1086

48. anteisoheptadecanoyl-CDPdiacylglycerolsn-glycerol-3-phosphate 3-phosphatidyltransferase
   CDP-1,2-dianteisoheptadecanoylglycerol (14-methyl-hexadecanoyl, anteiso-C17) + Glycerol 3-phosphate -> CMP + H+ + Phosphatidylglycerophosphate (14-methyl-hexadecanoyl, anteiso-C17)  (cytosol)
   Genes: g.207281.CDS.2155

49. anteisoheptadecanoyl-Phosphatidylglycerophosphate phosphohydrolase
   H2O + Phosphatidylglycerophosphate (14-methyl-hexadecanoyl, anteiso-C17) -> Phosphatidylglycerol (14-methyl-hexadecanoyl, anteiso-C17) + phosphate  (cytosol)
   Genes: g.207281.CDS.2069

50. anteisoheptadecanoyl-CDPdiacylglycerol-serine O-phosphatidyltransferase
   CDP-1,2-dianteisoheptadecanoylglycerol (14-methyl-hexadecanoyl, anteiso-C17) + L-serine -> CMP + H+ + Phosphatidylserine (14-methyl-hexadecanoyl, anteiso-C17)  (cytosol)
   Genes: unknown gene

51. anteisoheptadecanoyl-phosphatidylserine decarboxylase
   H+ + Phosphatidylserine (14-methyl-hexadecanoyl, anteiso-C17) -> CO2 + Phosphatidylethanolamine (14-methyl-hexadecanoyl, anteiso-C17)  (cytosol)
   Genes: unknown gene

52. anteisoheptadecanoyl-phosphatidic acid phosphatase
   H2O + 1,2-dianteisoheptadecanoyl-sn-glycerol 3-phosphate (14-methyl-hexadecanoyl, anteiso-C17) -> 1,2-Dianteisoheptadecanoyl-sn-glycerol + phosphate  (cytosol)

53. anteisoheptadecanoyl-UDP-glucosyltransferase (monoglucosyl)
   1,2-Dianteisoheptadecanoyl-sn-glycerol + UDPglucose <-> H+ + Monoglucosyl-1,2 dianteisoheptadecanoylglycerol + UDP  (cytosol)
   Genes: unknown gene

54. anteisoheptadecanoyl-UDP-glucosyltransferase (diglucosyl)
   Monoglucosyl-1,2 dianteisoheptadecanoylglycerol + UDPglucose <-> Diglucosyl-1,2 dianteisoheptadecanoylglycerol + H+ + UDP  (cytosol)
   Genes: unknown gene

55. anteisoheptadecanoyl-Diacylglycerol kinase
   1,2-Dianteisoheptadecanoyl-sn-glycerol + ATP -> ADP + H+ + 1,2-dianteisoheptadecanoyl-sn-glycerol 3-phosphate (14-methyl-hexadecanoyl, anteiso-C17)  (cytosol)
   Genes: g.207281.CDS.370

56. isotetradecanoyl-glycerol-3-phosphate O-acyltransferase
   Glycerol 3-phosphate + H+ + fa1coa,Iso-C14:0 CoA Isotetradecanoyl-CoA -> 1-isotetradecanoyl-sn-glycerol 3-phosphate (12-methyl-tridecanoyl, iso-C14) + CoA  (cytosol)
   Genes: g.207281.CDS.1214 and unknown gene

57. isopentadecanoyl-glycerol-3-phosphate O-acyltransferase
   Glycerol 3-phosphate + H+ + fa3coa,Iso-C15:0 CoA Isopentadecanoyl-CoA -> 1-isopentadecanoyl-sn-glycerol 3-phosphate (13-methyl-tetradecanoyl, iso-C15) + CoA  (cytosol)
   Genes: unknown gene and g.207281.CDS.1214

58. isohexadecanoyl-glycerol-3-phosphate O-acyltransferase
   Glycerol 3-phosphate + H+ + fa6coa,Iso-C16:0 CoA Isohexadecanoyl-CoA -> 1-isohexadecanoyl-sn-glycerol 3-phosphate (14-methyl-pentadecanoyl, iso-C16) + CoA  (cytosol)
   Genes: unknown gene and g.207281.CDS.1214

59. isoheptadecanoyl-glycerol-3-phosphate O-acyltransferase
   Glycerol 3-phosphate + fa11coa, Iso-C17:0 CoA Isoheptadecanoyl-CoA -> 1-isoheptadecanoyl-sn-glycerol 3-phosphate (15-methyl-hexadecanoyl, iso-C17) + CoA  (cytosol)
   Genes: g.207281.CDS.1214 and unknown gene

60. glycerol-3-phosphate cytidylyltransferase, EC 2.7.7.39
   CTP + Glycerol 3-phosphate + H+ -> CDPglycerol + Diphosphate  (cytosol)
   Genes: g.207281.CDS.2265

61. Glycerol-3-Phosphate Dehydrogenase (NAD), EC 1.1.1.8, 1.1.1.94
   Glycerol 3-phosphate + NAD+ <-> Dihydroxyacetone phosphate + H+ + NADH  (cytosol)
   Genes: g.207281.CDS.1347 or g.207281.CDS.1347

62. glycerol-3-phosphate dehydrogenase (NADP), EC 1.1.1.94
   Glycerol 3-phosphate + NADP+ <-> Dihydroxyacetone phosphate + H+ + NADPH  (cytosol)
   Genes: g.207281.CDS.1347 or g.207281.CDS.1347

63. Phosphatidylglycerol synthase (n-C12:0), EC 2.7.8.5
   CDP-1,2-didodecanoylglycerol + Glycerol 3-phosphate -> CMP + H+ + Phosphatidylglycerophosphate (didodecanoyl, n-C12:0)  (cytosol)
   Genes: g.207281.CDS.2155

64. phosphatidylglycerol phosphate phosphatase (n-C14:0), EC 3.1.3.27
   H2O + Phosphatidylglycerophosphate (didodecanoyl, n-C12:0) -> Phosphatidylglycerol (didodecanoyl, n-C12:0) + phosphate  (cytosol)
   Genes: g.207281.CDS.2069

65. Phosphatidylglycerol synthase (n-C14:0)
   CDP-1,2-ditetradecanoylglycerol + Glycerol 3-phosphate -> CMP + H+ + Phosphatidylglycerophosphate (ditetradecanoyl, n-C14:0)  (cytosol)
   Genes: g.207281.CDS.2155

66. phosphatidylglycerol phosphate phosphatase (n-C14:0)
   H2O + Phosphatidylglycerophosphate (ditetradecanoyl, n-C14:0) -> Phosphatidylglycerol (ditetradecanoyl, n-C14:0) + phosphate  (cytosol)
   Genes: g.207281.CDS.2069

67. Phosphatidylglycerol synthase (n-C14:1)
   CDP-1,2-ditetradec-7-enoylglycerol + Glycerol 3-phosphate -> CMP + H+ + Phosphatidylglycerophosphate (ditetradec-7-enoyl, n-C14:1)  (cytosol)
   Genes: g.207281.CDS.2155

68. phosphatidylglycerol phosphate phosphatase (n-C14:1)
   H2O + Phosphatidylglycerophosphate (ditetradec-7-enoyl, n-C14:1) -> Phosphatidylglycerol (ditetradec-7-enoyl, n-C14:1) + phosphate  (cytosol)
   Genes: g.207281.CDS.2069

69. Phosphatidylglycerol synthase (n-C16:0), EC 2.7.8.5
   CDP-1,2-dihexadecanoylglycerol + Glycerol 3-phosphate -> CMP + H+ + Phosphatidylglycerophosphate (dihexadecanoyl, n-C16:0)  (cytosol)
   Genes: g.207281.CDS.2155

70. phosphatidylglycerol phosphate phosphatase (n-C16:0), EC 3.1.3.27
   H2O + Phosphatidylglycerophosphate (dihexadecanoyl, n-C16:0) -> Phosphatidylglycerol (dihexadecanoyl, n-C16:0) + phosphate  (cytosol)
   Genes: g.207281.CDS.2069

71. Phosphatidylglycerol synthase (n-C16:1), EC 2.7.8.5
   CDP-1,2-dihexadec-9-enoylglycerol + Glycerol 3-phosphate -> CMP + H+ + Phosphatidylglycerophosphate (dihexadec-9-enoyl, n-C16:1)  (cytosol)
   Genes: g.207281.CDS.2155

72. phosphatidylglycerol phosphate phosphatase (n-C16:1), EC 3.1.3.27
   H2O + Phosphatidylglycerophosphate (dihexadec-9-enoyl, n-C16:1) -> Phosphatidylglycerol (dihexadec-9-enoyl, n-C16:1) + phosphate  (cytosol)
   Genes: g.207281.CDS.2069

73. Phosphatidylglycerol synthase (n-C18:1), EC 2.7.8.5
   CDP-1,2-dioctadec-11-enoylglycerol + Glycerol 3-phosphate -> CMP + H+ + Phosphatidylglycerophosphate (dioctadec-11-enoyl, n-C18:1)  (cytosol)
   Genes: g.207281.CDS.2155

74. phosphatidylglycerol phosphate phosphatase (n-C18:1), EC 3.1.3.27
   H2O + Phosphatidylglycerophosphate (dioctadec-11-enoyl, n-C18:1) -> Phosphatidylglycerol (dioctadec-11-enoyl, n-C18:1) + phosphate  (cytosol)
   Genes: g.207281.CDS.2069

75. anteisopentadecanoyl-CDPdiacylglycerolsn-glycerol-3-phosphate 3-phosphatidyltransferase
   CDP-1,2-dianteisopentadecanoylglycerol (12-methyl-tetradecanoyl, anteiso-C15) + Glycerol 3-phosphate -> CMP + H+ + Phosphatidylglycerophosphate (12-methyl-tetradecanoyl, anteiso-C15)  (cytosol)
   Genes: g.207281.CDS.2155

76. anteisopentadecanoyl-Phosphatidylglycerophosphate phosphohydrolase
   H2O + Phosphatidylglycerophosphate (12-methyl-tetradecanoyl, anteiso-C15) -> Phosphatidylglycerol (12-methyl-tetradecanoyl, anteiso-C15) + phosphate  (cytosol)
   Genes: g.207281.CDS.2069

77. isotetradecanoyl-CDPdiacylglycerolsn-glycerol-3-phosphate 3-phosphatidyltransferase
   CDP-1,2-diisotetradecanoylglycerol (12-methyl-tridecanoyl, iso-C14) + Glycerol 3-phosphate -> CMP + H+ + Phosphatidylglycerophosphate (12-methyltridecanoyl, iso-C14)  (cytosol)
   Genes: g.207281.CDS.2155

78. isotetradecanoyl-Phosphatidylglycerophosphate phosphohydrolase
   H2O + Phosphatidylglycerophosphate (12-methyltridecanoyl, iso-C14) -> Phosphatidylglycerol (12-methyltridecanoyl, iso-C14) + phosphate  (cytosol)
   Genes: g.207281.CDS.2069

79. isopentadecanoyl-CDPdiacylglycerolsn-glycerol-3-phosphate 3-phosphatidyltransferase
   CDP-1,2-diisopentadecanoylglycerol (13-methyl-tetradecanoyl, iso-C15) + Glycerol 3-phosphate -> CMP + H+ + Phosphatidylglycerophosphate (13-methyltetradecanoyl, iso-C15)  (cytosol)
   Genes: g.207281.CDS.2155

80. isopentadecanoyl-Phosphatidylglycerophosphate phosphohydrolase
   H2O + Phosphatidylglycerophosphate (13-methyltetradecanoyl, iso-C15) -> Phosphatidylglycerol (13-methyltetradecanoyl, iso-C15) + phosphate  (cytosol)
   Genes: g.207281.CDS.2069

81. isohexadecanoyl-CDPdiacylglycerolsn-glycerol-3-phosphate 3-phosphatidyltransferase
   CDP-1,2-diisohexadecanoylglycerol (14-methyl-pentadecanoyl, iso-C16) + Glycerol 3-phosphate -> CMP + H+ + Phosphatidylglycerophosphate (14-methylpentadecanoyl, iso-C16)  (cytosol)
   Genes: g.207281.CDS.2155

82. isohexadecanoyl-Phosphatidylglycerophosphate phosphohydrolase
   H2O + Phosphatidylglycerophosphate (14-methylpentadecanoyl, iso-C16) -> Phosphatidylglycerol (14-methylpentadecanoyl, iso-C16) + phosphate  (cytosol)
   Genes: g.207281.CDS.2069

83. isoheptadecanoyl-CDPdiacylglycerol-serine O-phosphatidyltransferase
   CDP-1,2-diisoheptadecanoylglycerol (15-methyl-hexadecanoyl, iso-C17) + L-serine -> CMP + H+ + Phosphatidylserine (15-methyl-hexadecanoyl, iso-C17)  (cytosol)
   Genes: unknown gene

84. isoheptadecanoyl-phosphatidylserine decarboxylase
   H+ + Phosphatidylserine (15-methyl-hexadecanoyl, iso-C17) -> CO2 + Phosphatidylethanolamine (15-methyl-hexadecanoyl, iso-C17)  (cytosol)
   Genes: unknown gene

85. isoheptadecanoyl-phosphatidic acid phosphatase
   H2O + 1,2-diisoheptadecanoyl-sn-glycerol 3-phosphate (15-methyl-hexadecanoyl, iso-C17) -> 1,2-Diisoheptadecanoyl-sn-glycerol + phosphate  (cytosol)

86. isoheptadecanoyl-Diacylglycerol kinase
   1,2-Diisoheptadecanoyl-sn-glycerol + ATP -> ADP + H+ + 1,2-diisoheptadecanoyl-sn-glycerol 3-phosphate (15-methyl-hexadecanoyl, iso-C17)  (cytosol)
   Genes: g.207281.CDS.370

87. diacylglycerol kinase (n-C12:0)
   1,2-Diacyl-sn-glycerol (didodecanoyl, n-C12:0) + ATP -> ADP + H+ + 1,2-didodecanoyl-sn-glycerol 3-phosphate  (cytosol)
   Genes: g.207281.CDS.370

88. CDP-diacylglycerol synthetase (n-C12:0), EC 2.7.7.41
   CTP + H+ + 1,2-didodecanoyl-sn-glycerol 3-phosphate -> CDP-1,2-didodecanoylglycerol + Diphosphate  (cytosol)
   Genes: g.207281.CDS.1086

89. Phosphatidylserine syntase (n-C12:0), EC 2.7.8.8
   CDP-1,2-didodecanoylglycerol + L-serine -> CMP + H+ + phosphatidylserine (didodecanoyl, n-C12:0)  (cytosol)

90. Phosphatidylserine decarboxylase (n-C12:0), EC 4.1.1.65
   H+ + phosphatidylserine (didodecanoyl, n-C12:0) -> CO2 + phosphatidylethanolamine (didodecanoyl, n-C12:0)  (cytosol)

91. diacylglycerol kinase (n-C14:0)
   1,2-Diacyl-sn-glycerol (ditetradecanoyl, n-C14:0) + ATP -> ADP + H+ + 1,2-ditetradecanoyl-sn-glycerol 3-phosphate  (cytosol)
   Genes: g.207281.CDS.370

92. CDP-diacylglycerol synthetase (n-C14:0), EC 2.7.7.41
   CTP + H+ + 1,2-ditetradecanoyl-sn-glycerol 3-phosphate -> CDP-1,2-ditetradecanoylglycerol + Diphosphate  (cytosol)
   Genes: g.207281.CDS.1086

93. Phosphatidylserine syntase (n-C14:0)
   CDP-1,2-ditetradecanoylglycerol + L-serine -> CMP + H+ + phosphatidylserine (ditetradecanoyl, n-C14:0)  (cytosol)

94. Phosphatidylserine decarboxylase (n-C14:0)
   H+ + phosphatidylserine (ditetradecanoyl, n-C14:0) -> CO2 + phosphatidylethanolamine (ditetradecanoyl, n-C14:0)  (cytosol)

95. diacylglycerol kinase (n-C14:1)
   1,2-Diacyl-sn-glycerol (ditetradec-7-enoyl, n-C14:1) + ATP -> ADP + H+ + 1,2-ditetradec-7-enoyl-sn-glycerol 3-phosphate  (cytosol)
   Genes: g.207281.CDS.370

96. CDP-diacylglycerol synthetase (n-C14:1), EC 2.7.7.41
   CTP + H+ + 1,2-ditetradec-7-enoyl-sn-glycerol 3-phosphate -> CDP-1,2-ditetradec-7-enoylglycerol + Diphosphate  (cytosol)
   Genes: g.207281.CDS.1086

97. diacylglycerol kinase (n-C16:0), EC 2.7.1.107
   1,2-Diacyl-sn-glycerol (dihexadecanoyl, n-C16:0) + ATP -> ADP + H+ + 1,2-dihexadecanoyl-sn-glycerol 3-phosphate  (cytosol)
   Genes: g.207281.CDS.370

98. CDP-diacylglycerol synthetase (n-C16:0), EC 2.7.7.41
   CTP + H+ + 1,2-dihexadecanoyl-sn-glycerol 3-phosphate -> CDP-1,2-dihexadecanoylglycerol + Diphosphate  (cytosol)
   Genes: g.207281.CDS.1086

99. Phosphatidylserine syntase (n-C16:0), EC 2.7.8.8
   CDP-1,2-dihexadecanoylglycerol + L-serine -> CMP + H+ + phosphatidylserine (dihexadecanoyl, n-C16:0)  (cytosol)

100. Phosphatidylserine decarboxylase (n-C16:0), EC 4.1.1.65
   H+ + phosphatidylserine (dihexadecanoyl, n-C16:0) -> CO2 + phosphatidylethanolamine (dihexadecanoyl, n-C16:0)  (cytosol)

101. diacylglycerol kinase (n-C16:1)
   1,2-Diacyl-sn-glycerol (dihexadec-9-enoyl, n-C16:1) + ATP -> ADP + H+ + 1,2-dihexadec-9-enoyl-sn-glycerol 3-phosphate  (cytosol)
   Genes: g.207281.CDS.370

102. CDP-diacylglycerol synthetase (n-C16:1), EC 2.7.7.41
   CTP + H+ + 1,2-dihexadec-9-enoyl-sn-glycerol 3-phosphate -> CDP-1,2-dihexadec-9-enoylglycerol + Diphosphate  (cytosol)
   Genes: g.207281.CDS.1086

103. diacylglycerol kinase (n-C18:1)
   1,2-Diacyl-sn-glycerol (dioctadec-11-enoyl, n-C18:1) + ATP -> ADP + H+ + 1,2-dioctadec-11-enoyl-sn-glycerol 3-phosphate  (cytosol)
   Genes: g.207281.CDS.370

104. CDP-diacylglycerol synthetase (n-C18:1), EC 2.7.7.41
   CTP + H+ + 1,2-dioctadec-11-enoyl-sn-glycerol 3-phosphate -> CDP-1,2-dioctadec-11-enoylglycerol + Diphosphate  (cytosol)
   Genes: g.207281.CDS.1086

105. Phosphatidylserine syntase (n-C18:1), EC 2.7.8.8
   CDP-1,2-dioctadec-11-enoylglycerol + L-serine -> CMP + H+ + phosphatidylserine (dioctadec-11-enoyl, n-C18:1)  (cytosol)

106. Phosphatidylserine decarboxylase (n-C18:1), EC 4.1.1.65
   H+ + phosphatidylserine (dioctadec-11-enoyl, n-C18:1) -> CO2 + phosphatidylethanolamine (dioctadec-11-enoyl, n-C18:1)  (cytosol)

107. Glycerophosphodiester Phosphodiesterase (Glycerophosphocholine), EC 3.1.4.2, 3.1.4.46
   sn-Glycero-3-phosphocholine + H2O -> Choline + Glycerol 3-phosphate + H+  (cytosol)
   Genes: g.207281.CDS.1037 or g.207281.CDS.1716

108. anteisopentadecanoyl-Diacylglycerol kinase
   1,2-Dianteisopentadecanoyl-sn-glycerol + ATP -> ADP + H+ + 1,2-dianteisopentadecanoyl-sn-glycerol 3-phosphate (12-methyl-tetradecanoyl, anteiso-C15)  (cytosol)
   Genes: g.207281.CDS.370

109. anteisopentadecanoyl-phosphatidate cytidylyltransferase
   CTP + H+ + 1,2-dianteisopentadecanoyl-sn-glycerol 3-phosphate (12-methyl-tetradecanoyl, anteiso-C15) -> CDP-1,2-dianteisopentadecanoylglycerol (12-methyl-tetradecanoyl, anteiso-C15) + Diphosphate  (cytosol)
   Genes: g.207281.CDS.1086

110. isohexadecanoyl-Diacylglycerol kinase
   1,2-Diisohexadecanoyl-sn-glycerol + ATP -> ADP + H+ + 1,2-diisohexadecanoyl-sn-glycerol 3-phosphate (14-methyl-pentadecanoyl, iso-C16)  (cytosol)
   Genes: g.207281.CDS.370

111. isohexadecanoyl-phosphatidate cytidylyltransferase
   CTP + H+ + 1,2-diisohexadecanoyl-sn-glycerol 3-phosphate (14-methyl-pentadecanoyl, iso-C16) -> CDP-1,2-diisohexadecanoylglycerol (14-methyl-pentadecanoyl, iso-C16) + Diphosphate  (cytosol)
   Genes: g.207281.CDS.1086

112. isopentadecanoyl-Diacylglycerol kinase
   1,2-Diisopentadecanoyl-sn-glycerol + ATP -> ADP + H+ + 1,2-diisopentadecanoyl-sn-glycerol 3-phosphate (13-methyl-tetradecanoyl, iso-C15)  (cytosol)
   Genes: g.207281.CDS.370

113. isopentadecanoyl-phosphatidate cytidylyltransferase
   CTP + H+ + 1,2-diisopentadecanoyl-sn-glycerol 3-phosphate (13-methyl-tetradecanoyl, iso-C15) -> CDP-1,2-diisopentadecanoylglycerol (13-methyl-tetradecanoyl, iso-C15) + Diphosphate  (cytosol)
   Genes: g.207281.CDS.1086

114. isotetradecanoyl-Diacylglycerol kinase
   1,2-Diisotetradecanoyl-sn-glycerol + ATP -> ADP + H+ + 1,2-diisotetradecanoyl-sn-glycerol 3-phosphate (12-methyl-tridecanoyl, iso-C14)  (cytosol)
   Genes: g.207281.CDS.370

115. isotetradecanoyl-phosphatidate cytidylyltransferase
   CTP + H+ + 1,2-diisotetradecanoyl-sn-glycerol 3-phosphate (12-methyl-tridecanoyl, iso-C14) -> CDP-1,2-diisotetradecanoylglycerol (12-methyl-tridecanoyl, iso-C14) + Diphosphate  (cytosol)
   Genes: g.207281.CDS.1086

116. Lysophospholipase L1 (2-acylglycerophosphoethanolamine, n-C12:0)
   1-Acyl-sn-glycero-3-phosphoethanolamine (n-C12:0) + H2O -> laurate + sn-Glycero-3-phosphoethanolamine + H+  (cytosol)
   Genes: g.207281.CDS.289

117. Glycerophosphodiester phosphodiesterase (Glycerophosphoethanolamine), EC 3.1.4.2, 3.1.4.46
   sn-Glycero-3-phosphoethanolamine + H2O -> Ethanolamine + Glycerol 3-phosphate + H+  (cytosol)
   Genes: g.207281.CDS.1037 or g.207281.CDS.1716

118. Lysophospholipase L1 (2-acylglycerophosphoethanolamine, n-C14:0)
   1-Acyl-sn-glycero-3-phosphoethanolamine (n-C14:0) + H2O -> sn-Glycero-3-phosphoethanolamine + H+ + tetradecanoate (n-C14:0)  (cytosol)
   Genes: g.207281.CDS.289

119. Lysophospholipase L1 (2-acylglycerophosphoethanolamine, n-C14:1)
   1-Acyl-sn-glycero-3-phosphoethanolamine (n-C14:1) + H2O -> sn-Glycero-3-phosphoethanolamine + H+ + tetradecenoate (n-C14:1)  (cytosol)
   Genes: g.207281.CDS.289

120. Lysophospholipase L1 (2-acylglycerophosphoethanolamine, n-C16:0)
   1-Acyl-sn-glycero-3-phosphoethanolamine (n-C16:0) + H2O -> sn-Glycero-3-phosphoethanolamine + H+ + Hexadecanoate (n-C16:0)  (cytosol)
   Genes: g.207281.CDS.289

121. Lysophospholipase L1 (2-acylglycerophosphoethanolamine, n-C16:1)
   1-Acyl-sn-glycero-3-phosphoethanolamine (n-C16:1) + H2O -> sn-Glycero-3-phosphoethanolamine + H+ + Hexadecenoate (n-C16:1)  (cytosol)
   Genes: g.207281.CDS.289

122. Lysophospholipase L1 (2-acylglycerophosphoethanolamine, n-C18:0)
   1-Acyl-sn-glycero-3-phosphoethanolamine (n-C18:0) + H2O -> sn-Glycero-3-phosphoethanolamine + H+ + octadecanoate (n-C18:0)  (cytosol)
   Genes: g.207281.CDS.289

123. Lysophospholipase L1 (2-acylglycerophosphoethanolamine, n-C18:1)
   1-Acyl-sn-glycero-3-phosphoethanolamine (n-C18:1) + H2O -> sn-Glycero-3-phosphoethanolamine + H+ + octadecenoate (n-C18:1)  (cytosol)
   Genes: g.207281.CDS.289

124. Lysophospholipase L1 (2-acylglycerophosphoglycerol, n-C12:0)
   1-Acyl-sn-glycero-3-phosphoglycerol (n-C12:0) + H2O -> laurate + Glycerophosphoglycerol + H+  (cytosol)
   Genes: g.207281.CDS.289

125. Glycerophosphodiester phosphodiesterase (Glycerophosphoglycerol), EC 3.1.4.46
   Glycerophosphoglycerol + H2O -> Glycerol 3-phosphate + Glycerol + H+  (cytosol)
   Genes: g.207281.CDS.1037 or g.207281.CDS.1716

126. Lysophospholipase L1 (2-acylglycerophosphoglycerol, n-C14:0)
   1-Acyl-sn-glycero-3-phosphoglycerol (n-C14:0) + H2O -> Glycerophosphoglycerol + H+ + tetradecanoate (n-C14:0)  (cytosol)
   Genes: g.207281.CDS.289

127. Lysophospholipase L1 (2-acylglycerophosphoglycerol, n-C14:1)
   1-Acyl-sn-glycero-3-phosphoglycerol (n-C14:1) + H2O -> Glycerophosphoglycerol + H+ + tetradecenoate (n-C14:1)  (cytosol)
   Genes: g.207281.CDS.289

128. Lysophospholipase L1 (2-acylglycerophosphoglycerol, n-C16:0)
   1-Acyl-sn-glycero-3-phosphoglycerol (n-C16:0) + H2O -> Glycerophosphoglycerol + H+ + Hexadecanoate (n-C16:0)  (cytosol)
   Genes: g.207281.CDS.289

129. Lysophospholipase L1 (2-acylglycerophosphoglycerol, n-C16:1)
   1-Acyl-sn-glycero-3-phosphoglycerol (n-C16:1) + H2O -> Glycerophosphoglycerol + H+ + Hexadecenoate (n-C16:1)  (cytosol)
   Genes: g.207281.CDS.289

130. Lysophospholipase L1 (2-acylglycerophosphoglycerol, n-C18:0)
   1-Acyl-sn-glycero-3-phosphoglycerol (n-C18:0) + H2O -> Glycerophosphoglycerol + H+ + octadecanoate (n-C18:0)  (cytosol)
   Genes: g.207281.CDS.289

131. Lysophospholipase L1 (2-acylglycerophosphoglycerol, n-C18:1)
   1-Acyl-sn-glycero-3-phosphoglycerol (n-C18:1) + H2O -> Glycerophosphoglycerol + H+ + octadecenoate (n-C18:1)  (cytosol)
   Genes: g.207281.CDS.289

132. Lysophospholipase L2 (2-acylglycerophosphotidate, n-C12:0), EC 3.1.1.5
   2-dodecanoyl-sn-glycerol 3-phosphate + H2O -> laurate + Glycerol 3-phosphate + 2 H+  (cytosol)
   Genes: g.207281.CDS.289

133. Lysophospholipase L2 (2-acylglycerophosphotidate, n-C14:0), EC 3.1.1.5
   2-tetradecanoyl-sn-glycerol 3-phosphate + H2O -> Glycerol 3-phosphate + 2 H+ + tetradecanoate (n-C14:0)  (cytosol)
   Genes: g.207281.CDS.289

134. Lysophospholipase L2 (2-acylglycerophosphotidate, n-C14:1), EC 3.1.1.5
   2-tetradec-7-enoyl-sn-glycerol 3-phosphate + H2O -> Glycerol 3-phosphate + 2 H+ + tetradecenoate (n-C14:1)  (cytosol)
   Genes: g.207281.CDS.289

135. Lysophospholipase L2 (2-acylglycerophosphotidate, n-C16:0), EC 3.1.1.5
   2-hexadecanoyl-sn-glycerol 3-phosphate + H2O -> Glycerol 3-phosphate + 2 H+ + Hexadecanoate (n-C16:0)  (cytosol)
   Genes: g.207281.CDS.289

136. Lysophospholipase L2 (2-acylglycerophosphotidate, n-C16:1)
   2-hexadec-9-enoyl-sn-glycerol 3-phosphate + H2O -> Glycerol 3-phosphate + 2 H+ + Hexadecenoate (n-C16:1)  (cytosol)
   Genes: g.207281.CDS.289

137. Lysophospholipase L2 (2-acylglycerophosphotidate, n-C18:0), EC 3.1.1.5
   2-octadecanoyl-sn-glycerol 3-phosphate + H2O -> Glycerol 3-phosphate + 2 H+ + octadecanoate (n-C18:0)  (cytosol)
   Genes: g.207281.CDS.289

138. Lysophospholipase L2 (2-acylglycerophosphotidate, n-C18:1)
   2-octadec-11-enoyl-sn-glycerol 3-phosphate + H2O -> Glycerol 3-phosphate + 2 H+ + octadecenoate (n-C18:1)  (cytosol)
   Genes: g.207281.CDS.289

139. Lysophospholipase L2 (2-acylglycerophosphoethanolamine, n-C12:0)
   2-Acyl-sn-glycero-3-phosphoethanolamine (n-C12:0) + H2O -> laurate + sn-Glycero-3-phosphoethanolamine + H+  (cytosol)
   Genes: g.207281.CDS.289

140. Lysophospholipase L2 (2-acylglycerophosphoethanolamine, n-C14:0)
   2-Acyl-sn-glycero-3-phosphoethanolamine (n-C14:0) + H2O -> sn-Glycero-3-phosphoethanolamine + H+ + tetradecanoate (n-C14:0)  (cytosol)
   Genes: g.207281.CDS.289

141. Lysophospholipase L2 (2-acylglycerophosphoethanolamine, n-C14:1)
   2-Acyl-sn-glycero-3-phosphoethanolamine (n-C14:1) + H2O -> sn-Glycero-3-phosphoethanolamine + H+ + tetradecenoate (n-C14:1)  (cytosol)
   Genes: g.207281.CDS.289

142. Lysophospholipase L2 (2-acylglycerophosphoethanolamine, n-C16:0), EC 3.1.1.5
   2-Acyl-sn-glycero-3-phosphoethanolamine (n-C16:0) + H2O -> sn-Glycero-3-phosphoethanolamine + H+ + Hexadecanoate (n-C16:0)  (cytosol)
   Genes: g.207281.CDS.289

143. Lysophospholipase L2 (2-acylglycerophosphoethanolamine, n-C16:1)
   2-Acyl-sn-glycero-3-phosphoethanolamine (n-C16:1) + H2O -> sn-Glycero-3-phosphoethanolamine + H+ + Hexadecenoate (n-C16:1)  (cytosol)
   Genes: g.207281.CDS.289

144. Lysophospholipase L2 (2-acylglycerophosphoethanolamine, n-C18:0), EC 3.1.1.5
   2-Acyl-sn-glycero-3-phosphoethanolamine (n-C18:0) + H2O -> sn-Glycero-3-phosphoethanolamine + H+ + octadecanoate (n-C18:0)  (cytosol)
   Genes: g.207281.CDS.289

145. Lysophospholipase L2 (2-acylglycerophosphoethanolamine, n-C18:1)
   2-Acyl-sn-glycero-3-phosphoethanolamine (n-C18:1) + H2O -> sn-Glycero-3-phosphoethanolamine + H+ + octadecenoate (n-C18:1)  (cytosol)
   Genes: g.207281.CDS.289

146. Lysophospholipase L2 (2-acylglycerophosphoglycerol, n-C12:0)
   2-Acyl-sn-glycero-3-phosphoglycerol (n-C12:0) + H2O -> laurate + Glycerophosphoglycerol + H+  (cytosol)
   Genes: g.207281.CDS.289

147. Lysophospholipase L2 (2-acylglycerophosphoglycerol, n-C14:0)
   2-Acyl-sn-glycero-3-phosphoglycerol (n-C14:0) + H2O -> Glycerophosphoglycerol + H+ + tetradecanoate (n-C14:0)  (cytosol)
   Genes: g.207281.CDS.289

148. Lysophospholipase L2 (2-acylglycerophosphoglycerol, n-C14:1)
   2-Acyl-sn-glycero-3-phosphoglycerol (n-C14:1) + H2O -> Glycerophosphoglycerol + H+ + tetradecenoate (n-C14:1)  (cytosol)
   Genes: g.207281.CDS.289

149. Lysophospholipase L2 (2-acylglycerophosphoglycerol, n-C16:0)
   2-Acyl-sn-glycero-3-phosphoglycerol (n-C16:0) + H2O -> Glycerophosphoglycerol + H+ + Hexadecanoate (n-C16:0)  (cytosol)
   Genes: g.207281.CDS.289

150. Lysophospholipase L2 (2-acylglycerophosphoglycerol, n-C16:1)
   2-Acyl-sn-glycero-3-phosphoglycerol (n-C16:1) + H2O -> Glycerophosphoglycerol + H+ + Hexadecenoate (n-C16:1)  (cytosol)
   Genes: g.207281.CDS.289

151. Lysophospholipase L2 (2-acylglycerophosphoglycerol, n-C18:0)
   2-Acyl-sn-glycero-3-phosphoglycerol (n-C18:0) + H2O -> Glycerophosphoglycerol + H+ + octadecanoate (n-C18:0)  (cytosol)
   Genes: g.207281.CDS.289

152. Lysophospholipase L2 (2-acylglycerophosphoglycerol, n-C18:1)
   2-Acyl-sn-glycero-3-phosphoglycerol (n-C18:1) + H2O -> Glycerophosphoglycerol + H+ + octadecenoate (n-C18:1)  (cytosol)
   Genes: g.207281.CDS.289

153. Phosphoethanolamine Cytidyltransferase, EC 2.7.7.14
   CTP + O-phosphonatoethanaminium(1-) + H+ -> CDP-ethanolamine(1-) + Diphosphate  (cytosol)
   Genes: g.207281.CDS.1324

Subsystem: Glycerophospholipid metabolism